# Cardiolipin Biosynthesis CL(14:0/16:0/i-17:0/23:0) (SMP0200038)

Organism: Homo sapiens
Category: Metabolite Pathway / Metabolic

## Description
Cardiolipin (CL) is an important component of the inner mitochondrial membrane where it constitutes about 20% of the total lipid composition. It is essential for the optimal function of numerous enzymes that are involved in mitochondrial energy metabolism (Wikipedia). Cardiolipin biosynthesis occurs mainly in the mitochondria, but there also exists an alternative synthesis route for CDP-diacylglycerol that takes place in the endoplasmic reticulum. This second route may supplement this pathway. All membrane-localized enzymes are coloured dark green in the image. First, dihydroxyacetone phosphate (or glycerone phosphate) from glycolysis is used by the cytosolic enzyme glycerol-3-phosphate dehydrogenase [NAD(+)] to synthesize sn-glycerol 3-phosphate. Second, the mitochondrial outer membrane enzyme glycerol-3-phosphate acyltransferase esterifies an acyl-group to the sn-1 position of sn-glycerol 3-phosphate to form 1-acyl-sn-glycerol 3-phosphate (lysophosphatidic acid or LPA). Third, the enzyme 1-acyl-sn-glycerol-3-phosphate acyltransferase converts LPA into phosphatidic acid (PA or 1,2-diacyl-sn-glycerol 3-phosphate) by esterifying an acyl-group to the sn-2 position of the glycerol backbone. PA is then transferred to the inner mitochondrial membrane to continue cardiolipin synthesis. Fourth, magnesium-dependent phosphatidate cytidylyltransferase catalyzes the conversion of PA into CDP-diacylglycerol. Fifth, CDP-diacylglycerol--glycerol-3-phosphate 3-phosphatidyltransferase synthesizes phosphatidylglycerophosphate (PGP). Sixth, phosphatidylglycerophosphatase and protein-tyrosine phosphatase dephosphorylates PGP to form phosphatidylglycerol (PG). Last, cardiolipin synthase catalyzes the synthesis of cardiolipin by transferring a phosphatidyl group from a second CDP-diacylglycerol to PG. It requires a divalent metal cation cofactor.

## References
PMID 16678169, PMID 21173190, PMID 22409430, PMID 16460752, PMID 24549054, PMID 7772607, PMID 14702039, PMID 17974005